One subsystem of Path2Models BMID000000140456, a genome-scale metabolic model of Streptococcus pneumoniae (strain JJA): 1 reaction and 1 gene.
The model assigns no subsystems; reactions are grouped by the KEGG pathway of their KEGG reaction, so a group may be only a fragment of its pathway. Arrows are two-way because the pipeline did not curate directions.

reaction | equation | compartment | EC | gene rule | PMID
Phosphonoacetate phosphonohydrolase | H2O + hydrogen phosphonatoacetate(2-) <-> H(+) + acetate + phosphate | intracellular | 3.11.1.2 | SPJ_1508 | -

Subsystem: Phosphonate and phosphinate metabolism